Biotin metabolism in Providencia stuartii FDAARGOS 87
Subsystem of AGORA2 Providencia stuartii FDAARGOS 87, a genome-scale metabolic model of Providencia stuartii FDAARGOS 87, version 2.01. It holds 5 reactions and 8 genes.
Reactions are grouped by the subsystem they have in other AGORA2 strains.

- L-alanine + H+ + Pimeloyl-CoA ⇌ 8-Amino-7-oxononanoate + CO2 + CoA in the cytoplasm. 8-amino-7-oxononanoate synthase (EC 2.3.1.47), encoded by Providencia_stuartii_FDAARGOS_87__.RAST.CDS.3743.
- 8-Amino-7-oxononanoate + S-Adenosyl-L-methionine ⇌ S-Adenosyl-4-methylthio-2-oxobutanoate + 7,8-Diaminononanoate in the cytoplasm. adenosylmethionine-8-amino-7-oxononanoate transaminase (EC 2.6.1.62), encoded by Providencia_stuartii_FDAARGOS_87__.RAST.CDS.3741.
- ATP + CO2 + 7,8-Diaminononanoate → ADP + Dethiobiotin + 3 H+ + phosphate in the cytoplasm. dethiobiotin synthase (EC 6.3.3.3), encoded by Providencia_stuartii_FDAARGOS_87__.RAST.CDS.360 or Providencia_stuartii_FDAARGOS_87__.RAST.CDS.3745.
- S-Adenosyl-L-methionine + Dethiobiotin + Sulfur → Biotin + 5-Deoxyadenosine + H+ + L-methionine in the cytoplasm. Biotin synthase (EC 2.8.1.6), encoded by Providencia_stuartii_FDAARGOS_87__.RAST.CDS.3742.
- Holocarboxylase (biotin covalent bound to Lys residue of apoC) + ATP + Bicarbonate → ADP + Carboxybiotin-carboxyl-carrier protein + H+ + phosphate in the cytoplasm. biotin-carboxyl-carrier-protein:carbon-dioxide ligase (ADP-forming), encoded by unknown gene and Providencia_stuartii_FDAARGOS_87__.RAST.CDS.3235 and Providencia_stuartii_FDAARGOS_87__.RAST.CDS.3234 and Providencia_stuartii_FDAARGOS_87__.RAST.CDS.2698.

Genes: Providencia_stuartii_FDAARGOS_87__.RAST.CDS.3741, Providencia_stuartii_FDAARGOS_87__.RAST.CDS.3743, Providencia_stuartii_FDAARGOS_87__.RAST.CDS.3235, Providencia_stuartii_FDAARGOS_87__.RAST.CDS.3234, Providencia_stuartii_FDAARGOS_87__.RAST.CDS.2698, Providencia_stuartii_FDAARGOS_87__.RAST.CDS.3742, Providencia_stuartii_FDAARGOS_87__.RAST.CDS.360, Providencia_stuartii_FDAARGOS_87__.RAST.CDS.3745